Pathway: Glutathione metabolism - Pseudomonas brassicacearum DF41
KEGG pathway pbc00480
Organism: Pseudomonas brassicacearum DF41 (Prokaryotes > Bacteria > other Gammaproteobacteria > Pseudomonas)
Derived from the reference map by orthology, which does not show that the pathway is active here.
Class: Metabolism > Metabolism of other amino acids

## Glutathione biosynthesis, glutamate => glutathione (module M00118, complete in this genome)
Step 1: L-Glutamate => gamma-L-Glutamyl-L-cysteine. ATP + L-Glutamate + L-Cysteine <=> ADP + Orthophosphate + gamma-L-Glutamyl-L-cysteine (R00894, EC 6.3.2.2). Catalysed by glutamate---cysteine ligase: CD58_01295; glutamate---cysteine ligase / carboxylate-amine ligase: CD58_15055.
Step 2: gamma-L-Glutamyl-L-cysteine => Glutathione. ATP + gamma-L-Glutamyl-L-cysteine + Glycine <=> ADP + Orthophosphate + Glutathione (R00497, EC 6.3.2.3). Catalysed by glutathione synthase: CD58_27895.

## Further reactions
- 5-Oxoproline => L-Glutamate. ATP + 5-Oxoproline + 2 H2O <=> ADP + Orthophosphate + L-Glutamate (R00251, EC 3.5.2.9). Catalysed by 5-oxoprolinase (ATP-hydrolysing) subunit A: CD58_07735; 5-oxoprolinase (ATP-hydrolysing) subunit B: CD58_07740; 5-oxoprolinase (ATP-hydrolysing) subunit C: CD58_07745.
- NADPH + Glutathione disulfide => NADP+ + Glutathione. 2 Glutathione + NADP+ <=> Glutathione disulfide + NADPH + H+ (R00115, EC 1.8.1.7). Catalysed by glutathione reductase (NADPH): CD58_11975.
- Glutathione => Glutathione disulfide. Hydrogen peroxide + 2 Glutathione <=> Glutathione disulfide + 2 H2O (R00274, EC 1.11.1.9). Catalysed by glutathione peroxidase: CD58_04735, CD58_09065, CD58_22360.
- Glutathione => Cys-Gly + L-Glutamate. Glutathione + H2O <=> Cys-Gly + L-Glutamate (R00494, EC 3.4.19.13). Catalysed by gamma-glutamyltranspeptidase / glutathione hydrolase: ggt (CD58_11290), CD58_17280, CD58_24965.
- Cys-Gly => Glycine + L-Cysteine. Cys-Gly + H2O <=> L-Cysteine + Glycine (R00899, EC 3.4.11.1, 3.4.11.2). Catalysed by leucyl aminopeptidase: CD58_24145; aminopeptidase N: pepN (CD58_12810).
- Glutathione + L-Amino acid => (5-L-Glutamyl)-L-amino acid + Cys-Gly. Glutathione + L-Amino acid <=> Cys-Gly + (5-L-Glutamyl)-L-amino acid (R01262, EC 2.3.2.2). Catalysed by gamma-glutamyltranspeptidase / glutathione hydrolase: ggt, CD58_17280, CD58_24965.
- RX + Glutathione => R-S-Glutathione. RX + Glutathione <=> Halide + R-S-Glutathione (R03522, EC 2.5.1.18). Catalysed by glutathione S-transferase: CD58_12875, CD58_16650, CD58_17835, CD58_21270, CD58_21510, CD58_23605, CD58_28625, CD58_29665.
- R-S-Glutathione => R-S-Cysteinylglycine + L-Glutamate. R-S-Glutathione + H2O <=> R-S-Cysteinylglycine + L-Glutamate (R03916, EC 2.3.2.2). Catalysed by gamma-glutamyltranspeptidase / glutathione hydrolase: ggt, CD58_17280, CD58_24965.
- R-S-Cysteinylglycine => S-Substituted L-cysteine + Glycine. R-S-Cysteinylglycine + H2O <=> S-Substituted L-cysteine + Glycine (R04951, EC 3.4.11.1, 3.4.11.2). Catalysed by leucyl aminopeptidase: CD58_24145; aminopeptidase N: pepN.
- Glutathione <=> Cys-Gly + 5-Oxoproline (R11861, EC 4.3.2.7). Catalysed by glutathione-specific gamma-glutamylcyclotransferase: CD58_28435.
- NADP+ => NADPH. Isocitrate + NADP+ <=> 2-Oxoglutarate + CO2 + NADPH + H+ (R00267, EC 1.1.1.42). Catalysed by isocitrate dehydrogenase: CD58_11165, CD58_11175.
- NADP+ => NADPH. 6-Phospho-D-gluconate + NADP+ <=> D-Ribulose 5-phosphate + CO2 + NADPH + H+ (R01528, EC 1.1.1.44). Catalysed by 6-phosphogluconate dehydrogenase: CD58_13515.
- NADP+ => NADPH. 6-Phospho-D-gluconate + NADP+ <=> 6-Phospho-2-dehydro-D-gluconate + NADPH + H+ (R02034, EC 1.1.1.43). Catalysed by phosphogluconate 2-dehydrogenase: CD58_12930.
- NADP+ => NADPH. beta-D-Glucose 6-phosphate + NADP+ <=> D-Glucono-1,5-lactone 6-phosphate + NADPH + H+ (R02736, EC 1.1.1.363, 1.1.1.49). Catalysed by glucose-6-phosphate 1-dehydrogenase: CD58_06855, CD58_13520.
- L-Ornithine => Putrescine. L-Ornithine <=> Putrescine + CO2 (R00670, EC 4.1.1.17). Catalysed by ornithine decarboxylase: CD58_04330.
- Putrescine => Spermidine. S-Adenosylmethioninamine + Putrescine <=> 5'-Methylthioadenosine + Spermidine (R01920, EC 2.5.1.16). Catalysed by spermidine synthase: CD58_08490.
- Cadaverine => Aminopropylcadaverine. S-Adenosylmethioninamine + Cadaverine <=> 5'-Methylthioadenosine + Aminopropylcadaverine (R08359, EC 2.5.1.16). Catalysed by spermidine synthase: CD58_08490.

## Modules complete in this genome
- Glutathione biosynthesis, glutamate => glutathione (M00118)
